Model Exported from COBRA Toolbox (emilpaulitz/PCM): MetaCyc:L-isoleucine biosynthesis I (from threonine)
Organism: Arabidopsis thaliana
3 reactions and 4 genes.

reaction | equation | compartment | EC | gene rule | PMID
R02199: L-Isoleucine:2-oxoglutarate aminotransferase | alpha-Ketoglutarate, 2-Oxoglutarate + H+, proton + L-Isoleucine <=> Glutamate + (S)-3-Methyl-2-oxopentanoic acid | chloroplast | 2.6.1.42 | LOC103707528 | -
R05070: (R)-2,3-Dihydroxy-3-methylpentanoate hydro-lyase | (R)-2,3-Dihydroxy-3-methylpentanoate => H2O, water + (S)-3-Methyl-2-oxopentanoic acid | chloroplast | 4.2.1.9 | LOC103698595 or lcl_NC_052409.1_prot_XP_008778852.2_352 | -
R08648: pyruvate:2-oxobutanoate acetaldehydetransferase (decarboxylating) | Pyruvate + 2 H+, proton + 2-Oxobutanoate => CO2, carbon dioxide + (S)-2-Aceto-2-hydroxybutanoate | chloroplast | 2.2.1.6 | LOC103713706 | -

Genes: LOC103707528, LOC103698595, lcl_NC_052409.1_prot_XP_008778852.2_352, LOC103713706